Carotenoid biosynthesis in an organism or community that the file does not name
Subsystem of Ochrobactrum_A_rhizosphaerae_MAG_01_testmultiplegenomes (TheMEMOLab/SalmonMicrobialGenomeAtlas_SMGA), a genome-scale metabolic model of an organism or community that the file does not name. It holds 3 reactions and 1 gene.
The model file names no subsystems; reactions are grouped by the subsystem or pathway that their identifiers have in BiGG, VMH, KEGG or MetaCyc, so a group may be only a fragment of its pathway.

- 2 Geranylgeranyl diphosphate => H+ + Diphosphate + pphtd in the cytosol. Geranylgeranyl diphosphate geranylgeranyl diphosphate geranylgeranyltransferase (EC 2.5.1.32, 2.5.1.99), encoded by Ochrobactrum_A_rhizosphaerae_MAG_01__testmultiplegenomes.RAST.CDS.2999.
- pphtd => H+ + Diphosphate + 15phytn in the cytosol. prephytoene diphosphate geranylgeranyl diphosphate geranylgeranyltransferase (EC 2.5.1.32), encoded by Ochrobactrum_A_rhizosphaerae_MAG_01__testmultiplegenomes.RAST.CDS.2999.
- pphtd => H+ + Diphosphate + phytn in the cytosol. prephytoene diphosphate geranylgeranyl diphosphate geranylgeranyltransferase (EC 2.5.1.32), encoded by Ochrobactrum_A_rhizosphaerae_MAG_01__testmultiplegenomes.RAST.CDS.2999.